# Biosynthesis of secondary metabolites - Chlamydia psittaci RD1
KEGG pathway chr01110
Organism: Chlamydia psittaci RD1 (Prokaryotes > Bacteria > Chlamydiota > Chlamydia)
Genes are placed on KEGG's reference pathway by orthology. The organism may not use every step.
Class: Pathway map

Heme biosynthesis, plants and bacteria, glutamate => heme (module M00121, complete in this genome):
(1) L-Glutamate <=> L-Glutamyl-tRNA(Glu). tRNA(Glu) + L-Glutamate + ATP <=> L-Glutamyl-tRNA(Glu) + Diphosphate + AMP (R05578, EC 6.1.1.17). Catalysed by glutamyl-tRNA synthetase: gltX (Cpsi_1951).
(2) L-Glutamyl-tRNA(Glu) <=> (S)-4-Amino-5-oxopentanoate. L-Glutamyl-tRNA(Glu) + NADPH + H+ <=> (S)-4-Amino-5-oxopentanoate + tRNA(Glu) + NADP+ (R04109, EC 1.2.1.70). Catalysed by glutamyl-tRNA reductase: Cpsi_0351.
(3) (S)-4-Amino-5-oxopentanoate <=> 5-Aminolevulinate. 5-Aminolevulinate <=> (S)-4-Amino-5-oxopentanoate (R02272, EC 5.4.3.8). Catalysed by glutamate-1-semialdehyde 2,1-aminomutase: hemL (Cpsi_6181).
(4) 5-Aminolevulinate <=> Porphobilinogen. 2 5-Aminolevulinate <=> Porphobilinogen + 2 H2O (R00036, EC 4.2.1.24). Catalysed by porphobilinogen synthase: hemB (Cpsi_0061).
(5) Porphobilinogen <=> Hydroxymethylbilane. 4 Porphobilinogen + H2O <=> Hydroxymethylbilane + 4 Ammonia (R00084, EC 2.5.1.61). Catalysed by hydroxymethylbilane synthase: Cpsi_3361.
(6) Hydroxymethylbilane <=> Uroporphyrinogen III. Hydroxymethylbilane <=> Uroporphyrinogen III + H2O (R03165, EC 4.2.1.75). Catalysed by uroporphyrinogen-III synthase: Cpsi_2361.
(7) Uroporphyrinogen III <=> Coproporphyrinogen III. Uroporphyrinogen III <=> Coproporphyrinogen III + 4 CO2 (R03197, EC 4.1.1.37). Catalysed by uroporphyrinogen decarboxylase: Cpsi_8601.
(8) Coproporphyrinogen III <=> Protoporphyrinogen IX. Coproporphyrinogen III + 2 S-Adenosyl-L-methionine <=> Protoporphyrinogen IX + 2 CO2 + 2 L-Methionine + 2 5'-Deoxyadenosine (R06895, EC 1.3.98.3). Catalysed by oxygen-independent coproporphyrinogen III oxidase: Cpsi_8611.
(9) Protoporphyrinogen IX <=> Protoporphyrin. Protoporphyrinogen IX + 3 Oxygen <=> Protoporphyrin + 3 Hydrogen peroxide (R03222, EC 1.3.3.4). Catalysed by protoporphyrinogen/coproporphyrinogen III oxidase: Cpsi_8621.
(10) Protoporphyrin <=> Heme. Protoporphyrin + Fe2+ <=> Heme + 2 H+ (R00310, EC 4.98.1.1). Catalysed by protoporphyrin/coproporphyrin ferrochelatase: hemH (Cpsi_1501).

Riboflavin biosynthesis, plants and bacteria, GTP => riboflavin/FMN/FAD (module M00125, partly present):
(1) GTP <=> 2,5-Diamino-6-(5-phospho-D-ribosylamino)pyrimidin-4(3H)-one. GTP + 4 H2O <=> Formate + 2,5-Diamino-6-(5-phospho-D-ribosylamino)pyrimidin-4(3H)-one + 2 Orthophosphate (R00425, EC 3.5.4.25). Catalysed by 3,4-dihydroxy 2-butanone 4-phosphate synthase / GTP cyclohydrolase II: ribA (Cpsi_8801).
(2) 2,5-Diamino-6-(5-phospho-D-ribosylamino)pyrimidin-4(3H)-one <=> 5-Amino-6-(5'-phosphoribosylamino)uracil. 2,5-Diamino-6-(5-phospho-D-ribosylamino)pyrimidin-4(3H)-one + H2O <=> 5-Amino-6-(5'-phosphoribosylamino)uracil + Ammonia (R03459, EC 3.5.4.26). Catalysed by diaminohydroxyphosphoribosylaminopyrimidine deaminase / 5-amino-6-(5-phosphoribosylamino)uracil reductase: ribD (Cpsi_8811).
(3) 5-Amino-6-(5'-phosphoribosylamino)uracil <=> 5-Amino-6-(5'-phospho-D-ribitylamino)uracil. 5-Amino-6-(5'-phospho-D-ribitylamino)uracil + NADP+ <=> 5-Amino-6-(5'-phosphoribosylamino)uracil + NADPH + H+ (R03458, EC 1.1.1.193). Catalysed by diaminohydroxyphosphoribosylaminopyrimidine deaminase / 5-amino-6-(5-phosphoribosylamino)uracil reductase: ribD.
(4) 5-Amino-6-(5'-phospho-D-ribitylamino)uracil <=> 5-Amino-6-(1-D-ribitylamino)uracil. Reaction R07280. No gene is listed for this step.
(5) New starting compound: D-Ribulose 5-phosphate <=> L-3,4-Dihydroxybutan-2-one 4-phosphate. D-Ribulose 5-phosphate <=> L-3,4-Dihydroxybutan-2-one 4-phosphate + Formate (R07281, EC 4.1.99.12). Catalysed by 3,4-dihydroxy 2-butanone 4-phosphate synthase / GTP cyclohydrolase II: ribA.
(6) 5-Amino-6-(1-D-ribitylamino)uracil + L-3,4-Dihydroxybutan-2-one 4-phosphate <=> 6,7-Dimethyl-8-(D-ribityl)lumazine. 5-Amino-6-(1-D-ribitylamino)uracil + L-3,4-Dihydroxybutan-2-one 4-phosphate <=> 6,7-Dimethyl-8-(D-ribityl)lumazine + 2 H2O + Orthophosphate (R04457, EC 2.5.1.78). Catalysed by 6,7-dimethyl-8-ribityllumazine synthase: ribH (Cpsi_8791).
(7) 6,7-Dimethyl-8-(D-ribityl)lumazine <=> Riboflavin. 2 6,7-Dimethyl-8-(D-ribityl)lumazine <=> Riboflavin + 5-Amino-6-(1-D-ribitylamino)uracil (R00066, EC 2.5.1.9). Catalysed by riboflavin synthase: ribC (Cpsi_2261).
(8) Riboflavin <=> FMN. ATP + Riboflavin <=> ADP + FMN (R00549, EC 2.7.1.26). Catalysed by riboflavin kinase / FMN adenylyltransferase: ribF (Cpsi_4541).
(9) FMN <=> FAD. ATP + FMN <=> Diphosphate + FAD (R00161, EC 2.7.7.2). Catalysed by riboflavin kinase / FMN adenylyltransferase: ribF.

C5 isoprenoid biosynthesis, non-mevalonate pathway (module M00096, partly present):
(1) D-Glyceraldehyde 3-phosphate + Pyruvate <=> 1-Deoxy-D-xylulose 5-phosphate. Pyruvate + D-Glyceraldehyde 3-phosphate <=> 1-Deoxy-D-xylulose 5-phosphate + CO2 (R05636, EC 2.2.1.7). Catalysed by 1-deoxy-D-xylulose-5-phosphate synthase: dxs (Cpsi_3091).
(2) 1-Deoxy-D-xylulose 5-phosphate <=> 2-C-Methyl-D-erythritol 4-phosphate. 2-C-Methyl-D-erythritol 4-phosphate + NADP+ <=> 1-Deoxy-D-xylulose 5-phosphate + NADPH + H+ (R05688, EC 1.1.1.267). Catalysed by 1-deoxy-D-xylulose-5-phosphate reductoisomerase: dxr (Cpsi_4331).
(3) 2-C-Methyl-D-erythritol 4-phosphate <=> 4-(Cytidine 5'-diphospho)-2-C-methyl-D-erythritol. 2-C-Methyl-D-erythritol 4-phosphate + CTP <=> 4-(Cytidine 5'-diphospho)-2-C-methyl-D-erythritol + Diphosphate (R05633, EC 2.7.7.60). Catalysed by 2-C-methyl-D-erythritol 4-phosphate cytidylyltransferase: ispD (Cpsi_1761).
(4) 4-(Cytidine 5'-diphospho)-2-C-methyl-D-erythritol <=> 2-Phospho-4-(cytidine 5'-diphospho)-2-C-methyl-D-erythritol. 4-(Cytidine 5'-diphospho)-2-C-methyl-D-erythritol + ATP <=> 2-Phospho-4-(cytidine 5'-diphospho)-2-C-methyl-D-erythritol + ADP (R05634, EC 2.7.1.148). Catalysed by 4-diphosphocytidyl-2-C-methyl-D-erythritol kinase: Cpsi_7991.
(5) 2-Phospho-4-(cytidine 5'-diphospho)-2-C-methyl-D-erythritol <=> 2-C-Methyl-D-erythritol 2,4-cyclodiphosphate. 2-Phospho-4-(cytidine 5'-diphospho)-2-C-methyl-D-erythritol <=> 2-C-Methyl-D-erythritol 2,4-cyclodiphosphate + CMP (R05637, EC 4.6.1.12). Catalysed by 2-C-methyl-D-erythritol 2,4-cyclodiphosphate synthase: Cpsi_2071.
(6) 2-C-Methyl-D-erythritol 2,4-cyclodiphosphate <=> 1-Hydroxy-2-methyl-2-butenyl 4-diphosphate. 2-C-Methyl-D-erythritol 2,4-cyclodiphosphate + 2 Reduced ferredoxin <=> 1-Hydroxy-2-methyl-2-butenyl 4-diphosphate + H2O + 2 Oxidized ferredoxin (R08689, EC 1.17.7.1). Catalysed by (E)-4-hydroxy-3-methylbut-2-enyl-diphosphate synthase: Cpsi_4151. Alternatively: 1-Hydroxy-2-methyl-2-butenyl 4-diphosphate + H2O + Oxidized flavodoxin <=> 2-C-Methyl-D-erythritol 2,4-cyclodiphosphate + Reduced flavodoxin (R10859, EC 1.17.7.3). Catalysed by (E)-4-hydroxy-3-methylbut-2-enyl-diphosphate synthase: Cpsi_4151.
(7) 1-Hydroxy-2-methyl-2-butenyl 4-diphosphate <=> Isopentenyl diphosphate. 1-Hydroxy-2-methyl-2-butenyl 4-diphosphate + 2 Reduced ferredoxin + 2 H+ <=> Isopentenyl diphosphate + 2 Oxidized ferredoxin + H2O (R05884, EC 1.17.7.4). Catalysed by 4-hydroxy-3-methylbut-2-en-1-yl diphosphate reductase: ispH (Cpsi_7291).
(8) Isopentenyl diphosphate <=> Dimethylallyl diphosphate. Reaction R01123. No gene is listed for this step.

Lysine biosynthesis, DAP aminotransferase pathway, aspartate => lysine (module M00527, partly present):
(1) L-Aspartate <=> 4-Phospho-L-aspartate. ATP + L-Aspartate <=> ADP + 4-Phospho-L-aspartate (R00480, EC 2.7.2.4). Catalysed by aspartate kinase: lysC (Cpsi_6951).
(2) 4-Phospho-L-aspartate <=> L-Aspartate 4-semialdehyde. L-Aspartate 4-semialdehyde + Orthophosphate + NADP+ <=> 4-Phospho-L-aspartate + NADPH + H+ (R02291, EC 1.2.1.11). Catalysed by aspartate-semialdehyde dehydrogenase: asd (Cpsi_6961).
(3) L-Aspartate 4-semialdehyde <=> (2S,4S)-4-Hydroxy-2,3,4,5-tetrahydrodipicolinate. L-Aspartate 4-semialdehyde + Pyruvate <=> (2S,4S)-4-Hydroxy-2,3,4,5-tetrahydrodipicolinate + H2O (R10147, EC 4.3.3.7). Catalysed by 4-hydroxy-tetrahydrodipicolinate synthase: dapA (Cpsi_6941).
(4) (2S,4S)-4-Hydroxy-2,3,4,5-tetrahydrodipicolinate <=> 2,3,4,5-Tetrahydrodipicolinate. 2,3,4,5-Tetrahydrodipicolinate + NAD+ + H2O <=> (2S,4S)-4-Hydroxy-2,3,4,5-tetrahydrodipicolinate + NADH + H+ (R04198, EC 1.17.1.8). Catalysed by 4-hydroxy-tetrahydrodipicolinate reductase: dapB (Cpsi_6971). Alternatively: 2,3,4,5-Tetrahydrodipicolinate + NADP+ + H2O <=> (2S,4S)-4-Hydroxy-2,3,4,5-tetrahydrodipicolinate + NADPH + H+ (R04199, EC 1.17.1.8). Catalysed by 4-hydroxy-tetrahydrodipicolinate reductase: dapB.
(5) 2,3,4,5-Tetrahydrodipicolinate <=> LL-2,6-Diaminoheptanedioate. LL-2,6-Diaminoheptanedioate + 2-Oxoglutarate <=> 2,3,4,5-Tetrahydrodipicolinate + L-Glutamate + H2O (R07613, EC 2.6.1.83). Catalysed by LL-diaminopimelate aminotransferase: Cpsi_2611.
(6) LL-2,6-Diaminoheptanedioate <=> meso-2,6-Diaminoheptanedioate (R02735, EC 5.1.1.7). Catalysed by diaminopimelate epimerase: Cpsi_2391.
(7) meso-2,6-Diaminoheptanedioate <=> L-Lysine. Reaction R00451. No gene is listed for this step.

Shikimate pathway, phosphoenolpyruvate + erythrose-4P => chorismate (module M00022, partly present):
(1) Phosphoenolpyruvate + D-Erythrose 4-phosphate <=> 2-Dehydro-3-deoxy-D-arabino-heptonate 7-phosphate. Reaction R01826. No gene is listed for this step.
(2) 2-Dehydro-3-deoxy-D-arabino-heptonate 7-phosphate <=> 3-Dehydroquinate. 2-Dehydro-3-deoxy-D-arabino-heptonate 7-phosphate <=> 3-Dehydroquinate + Orthophosphate (R03083, EC 4.2.3.4). Catalysed by 3-dehydroquinate synthase: aroB (Cpsi_7101).
(3) 3-Dehydroquinate <=> 3-Dehydroshikimate. 3-Dehydroquinate <=> 3-Dehydroshikimate + H2O (R03084, EC 4.2.1.10). Catalysed by 3-dehydroquinate dehydratase / shikimate dehydrogenase: aroE (Cpsi_7111).
(4) 3-Dehydroshikimate <=> Shikimate. Shikimate + NADP+ <=> 3-Dehydroshikimate + NADPH + H+ (R02413, EC 1.1.1.25). Catalysed by 3-dehydroquinate dehydratase / shikimate dehydrogenase: aroE.
(5) Shikimate <=> Shikimate 3-phosphate. ATP + Shikimate <=> ADP + Shikimate 3-phosphate (R02412, EC 2.7.1.71). Catalysed by shikimate kinase: aroM (Cpsi_7081).
(6) Shikimate 3-phosphate <=> 5-O-(1-Carboxyvinyl)-3-phosphoshikimate. Phosphoenolpyruvate + Shikimate 3-phosphate <=> Orthophosphate + 5-O-(1-Carboxyvinyl)-3-phosphoshikimate (R03460, EC 2.5.1.19). Catalysed by 3-phosphoshikimate 1-carboxyvinyltransferase: aroA (Cpsi_7071).
(7) 5-O-(1-Carboxyvinyl)-3-phosphoshikimate <=> Chorismate. 5-O-(1-Carboxyvinyl)-3-phosphoshikimate <=> Chorismate + Orthophosphate (R01714, EC 4.2.3.5). Catalysed by chorismate synthase: aroC (Cpsi_7091).

Trehalose biosynthesis, D-glucose-1P => trehalose (module M00565, partly present):
(1) D-Glucose 1-phosphate <=> ADP-glucose. ATP + D-Glucose 1-phosphate <=> Diphosphate + ADP-glucose (R00948, EC 2.7.7.27). Catalysed by glucose-1-phosphate adenylyltransferase: glgC (Cpsi_1461).
(2) ADP-glucose <=> Amylose. ADP-glucose + Amylose <=> ADP + Amylose (R02421, EC 2.4.1.21). Catalysed by starch synthase: Cpsi_8061.
(3) Amylose <=> Starch (R02110, EC 2.4.1.18). Catalysed by 1,4-alpha-glucan branching enzyme: glgB (Cpsi_2781).
(4) Starch <=> Maltodextrin. Starch + n H2O <=> (n+1) Maltodextrin (R11261, EC 3.2.1.68). Catalysed by isoamylase: Cpsi_4001.
(5) Maltodextrin <=> 1-alpha-D-[(1->4)-alpha-D-Glucosyl](n-1)-alpha-D-glucopyranoside. Reaction R01824. No gene is listed for this step.
(6) 1-alpha-D-[(1->4)-alpha-D-Glucosyl](n-1)-alpha-D-glucopyranoside <=> alpha,alpha-Trehalose. Reaction R11256. No gene is listed for this step.

C10-C20 isoprenoid biosynthesis, bacteria (module M00364, partly present):
(1) Dimethylallyl diphosphate + Isopentenyl diphosphate <=> Geranyl diphosphate. Dimethylallyl diphosphate + Isopentenyl diphosphate <=> Diphosphate + Geranyl diphosphate (R01658, EC 2.5.1.1). Catalysed by geranylgeranyl diphosphate synthase, type II: ispA (Cpsi_9951).
(2) Geranyl diphosphate + Isopentenyl diphosphate <=> trans,trans-Farnesyl diphosphate. Geranyl diphosphate + Isopentenyl diphosphate <=> Diphosphate + trans,trans-Farnesyl diphosphate (R02003, EC 2.5.1.10). Catalysed by geranylgeranyl diphosphate synthase, type II: ispA.
(3) trans,trans-Farnesyl diphosphate + Isopentenyl diphosphate <=> Geranylgeranyl diphosphate. trans,trans-Farnesyl diphosphate + Isopentenyl diphosphate <=> Diphosphate + Geranylgeranyl diphosphate (R02061, EC 2.5.1.29). Catalysed by geranylgeranyl diphosphate synthase, type II: ispA.

Further reactions:
- trans-Anhydromevalonate 5-phosphate <=> Isopentenyl phosphate. trans-Anhydromevalonate 5-phosphate <=> Isopentenyl phosphate + CO2 (R12895, EC 4.1.1.126). Catalysed by flavin prenyltransferase: Cpsi_5091.
- Glycine <=> L-Serine. 5,10-Methylenetetrahydrofolate + Glycine + H2O <=> Tetrahydrofolate + L-Serine (R00945, EC 2.1.2.1). Catalysed by glycine hydroxymethyltransferase: glyA (Cpsi_2371).
- Glycine <=> Ammonia. Glycine + Tetrahydrofolate + NAD+ <=> 5,10-Methylenetetrahydrofolate + Ammonia + CO2 + NADH + H+ (R01221, EC 1.4.1.27). Catalysed by dihydrolipoyl dehydrogenase: pdhD (Cpsi_9191); glycine cleavage system H protein: Cpsi_3541.
- Demethylmenaquinol <=> Menaquinol. Demethylmenaquinol + S-Adenosyl-L-methionine <=> Menaquinol + S-Adenosyl-L-homocysteine (R09736, EC 2.1.1.163). Catalysed by demethylmenaquinone methyltransferase / 2-methoxy-6-polyprenyl-1,4-benzoquinol methylase: Cpsi_2411.
- 4-Hydroxybenzoate + all-trans-Polyprenyl diphosphate <=> 4-Hydroxy-3-polyprenylbenzoate. all-trans-Polyprenyl diphosphate + 4-Hydroxybenzoate <=> 4-Hydroxy-3-polyprenylbenzoate + Diphosphate (R05000, EC 2.5.1.39). Catalysed by 4-hydroxybenzoate polyprenyltransferase: Cpsi_5081.
- 4-Hydroxy-3-polyprenylbenzoate <=> 2-Polyprenylphenol. 2-Polyprenylphenol + CO2 <=> 4-Hydroxy-3-polyprenylbenzoate (R04985, EC 4.1.1.98). Catalysed by flavin prenyltransferase: Cpsi_5091.
- 2-Methoxy-6-all-trans-polyprenyl-1,4-benzoquinol <=> 5-Methoxy-2-methyl-3-(all-trans-polyprenyl)benzene-1,4-diol. S-Adenosyl-L-methionine + 2-Methoxy-6-all-trans-polyprenyl-1,4-benzoquinol <=> S-Adenosyl-L-homocysteine + 5-Methoxy-2-methyl-3-(all-trans-polyprenyl)benzene-1,4-diol (R09737, EC 2.1.1.201). Catalysed by demethylmenaquinone methyltransferase / 2-methoxy-6-polyprenyl-1,4-benzoquinol methylase: Cpsi_2411.
- D-Mannose 6-phosphate <=> D-Mannose 1-phosphate (R01818, EC 5.4.2.8). Catalysed by phosphomannomutase: Cpsi_3401.
- Anthraniloyl-CoA <=> 2-Methylquinolin-4-ol. Anthraniloyl-CoA + 2 Malonyl-CoA <=> 2-Methylquinolin-4-ol + 3 CO2 + 3 CoA (R12049, EC 2.3.1.-). Catalysed by acyl carrier protein: acpP (Cpsi_4791).
- (S)-Malate <=> Oxaloacetate. (S)-Malate + NAD+ <=> Oxaloacetate + NADH + H+ (R00342, EC 1.1.1.37). Catalysed by malate dehydrogenase: Cpsi_7181.
- Phenylpyruvate <=> L-Phenylalanine. L-Phenylalanine + 2-Oxoglutarate <=> Phenylpyruvate + L-Glutamate (R00694, EC 2.6.1.1). Catalysed by aspartate aminotransferase: Cpsi_0111.
- trans,trans-Farnesyl diphosphate <=> di-trans,poly-cis-Undecaprenyl diphosphate. trans,trans-Farnesyl diphosphate + 8 Isopentenyl diphosphate <=> di-trans,poly-cis-Undecaprenyl diphosphate + 8 Diphosphate (R06447, EC 2.5.1.31). Catalysed by undecaprenyl diphosphate synthase: Cpsi_1891.
- Acyl-carrier protein + Malonyl-CoA <=> Malonyl-[acyl-carrier protein]. Malonyl-CoA + Acyl-carrier protein <=> CoA + Malonyl-[acyl-carrier protein] (R01626, EC 2.3.1.39). Catalysed by [acyl-carrier-protein] S-malonyltransferase: fabD (Cpsi_4771).
- Acetyl-CoA <=> Malonyl-CoA. ATP + Acetyl-CoA + HCO3- <=> ADP + Orthophosphate + Malonyl-CoA (R00742, EC 6.4.1.2). Catalysed by acetyl-CoA carboxylase, biotin carboxylase subunit: accC (Cpsi_5471); acetyl-CoA carboxylase carboxyl transferase subunit alpha: accA (Cpsi_3731); acetyl-CoA carboxylase carboxyl transferase subunit beta: Cpsi_3421; acetyl-CoA carboxylase biotin carboxyl carrier protein: Cpsi_5461.
- Malonyl-CoA <=> Dodecanoyl-[acyl-carrier protein]. Malonyl-CoA + Acetyl-CoA <=> Dodecanoyl-[acyl-carrier protein] (R11671). Catalysed by 3-oxoacyl-[acyl-carrier protein] reductase: fabG (Cpsi_4781), Cpsi_7011; enoyl-[acyl-carrier protein] reductase I: Cpsi_3811; [acyl-carrier-protein] S-malonyltransferase: fabD.
- L-Aspartate <=> Oxaloacetate. L-Aspartate + 2-Oxoglutarate <=> Oxaloacetate + L-Glutamate (R00355, EC 2.6.1.1). Catalysed by aspartate aminotransferase: Cpsi_0111.
- Pyruvate <=> Phosphoenolpyruvate. ATP + Pyruvate <=> ADP + Phosphoenolpyruvate (R00200, EC 2.7.1.40). Catalysed by pyruvate kinase: pyk (Cpsi_6591).
- Pyruvate <=> Acetyl-CoA. Pyruvate + CoA + NAD+ <=> Acetyl-CoA + CO2 + NADH + H+ (R00209, EC 1.2.1.104). Catalysed by pyruvate dehydrogenase E1 component subunit alpha: pdhA (Cpsi_4701); pyruvate dehydrogenase E1 component subunit beta: pdhB (Cpsi_4691); dihydrolipoyl dehydrogenase: pdhD; pyruvate dehydrogenase E2 component (dihydrolipoyllysine-residue acetyltransferase): pdhC (Cpsi_4681).
- Oxaloacetate <=> Phosphoenolpyruvate. GTP + Oxaloacetate <=> GDP + Phosphoenolpyruvate + CO2 (R00431, EC 4.1.1.32). Catalysed by phosphoenolpyruvate carboxykinase (GTP): Cpsi_9011.
- Oxaloacetate <=> Phosphoenolpyruvate. ITP + Oxaloacetate <=> IDP + Phosphoenolpyruvate + CO2 (R00726, EC 4.1.1.32). Catalysed by phosphoenolpyruvate carboxykinase (GTP): Cpsi_9011.
- 4-Coumarate <=> 4-Hydroxystyrene. 4-Coumarate <=> 4-Hydroxystyrene + CO2 (R02952, EC 4.1.1.102). Catalysed by flavin prenyltransferase: Cpsi_5091.
- L-Tyrosine <=> 3-(4-Hydroxyphenyl)pyruvate. L-Tyrosine + 2-Oxoglutarate <=> 3-(4-Hydroxyphenyl)pyruvate + L-Glutamate (R00734, EC 2.6.1.1). Catalysed by aspartate aminotransferase: Cpsi_0111.
- Dimethylallyl diphosphate <=> tRNA containing 6-isopentenyladenosine. Dimethylallyl diphosphate + tRNA adenine <=> Diphosphate + tRNA containing 6-isopentenyladenosine (R01122, EC 2.5.1.75). Catalysed by tRNA dimethylallyltransferase: Cpsi_8391.
- Dimethylallyl diphosphate <=> 1-Hydroxy-2-methyl-2-butenyl 4-diphosphate. Dimethylallyl diphosphate + 2 Oxidized ferredoxin + H2O <=> 1-Hydroxy-2-methyl-2-butenyl 4-diphosphate + 2 Reduced ferredoxin + 2 H+ (R08210, EC 1.17.7.4). Catalysed by 4-hydroxy-3-methylbut-2-en-1-yl diphosphate reductase: ispH.
- 3-[(1-Carboxyvinyl)oxy]benzoate <=> 6-Amino-6-deoxyfutalosine. S-Adenosyl-L-methionine + 3-[(1-Carboxyvinyl)oxy]benzoate + H2O <=> 6-Amino-6-deoxyfutalosine + L-Methionine + HCO3- (R10667, EC 2.5.1.120). Catalysed by aminodeoxyfutalosine synthase: Cpsi_2431.
- Dehypoxanthine futalosine <=> Cyclic dehypoxanthine futalosine. Dehypoxanthine futalosine + S-Adenosyl-L-methionine <=> Cyclic dehypoxanthine futalosine + 5'-Deoxyadenosine + L-Methionine (R08588, EC 1.21.98.1). Catalysed by cyclic dehypoxanthinyl futalosine synthase: Cpsi_8381.
- L-Valine <=> 3-Methyl-2-oxobutanoic acid. L-Valine + H2O + NAD+ <=> 3-Methyl-2-oxobutanoic acid + Ammonia + NADH + H+ (R01434, EC 1.4.1.9). Catalysed by leucine dehydrogenase: Cpsi_8311.
- L-Isoleucine <=> (S)-3-Methyl-2-oxopentanoic acid. L-Isoleucine + NAD+ + H2O <=> (S)-3-Methyl-2-oxopentanoic acid + Ammonia + NADH + H+ (R02196, EC 1.4.1.9). Catalysed by leucine dehydrogenase: Cpsi_8311.
- 2-Oxoglutarate <=> Succinyl-CoA. 2-Oxoglutarate + CoA + NAD+ <=> Succinyl-CoA + CO2 + NADH + H+ (R08549, EC 1.2.1.105). Catalysed by 2-oxoglutarate dehydrogenase E1 component: sucA (Cpsi_4121); dihydrolipoyl dehydrogenase: pdhD; 2-oxoglutarate dehydrogenase E2 component (dihydrolipoamide succinyltransferase): Cpsi_2311, sucB (Cpsi_4131).
- Uroporphyrinogen I <=> Coproporphyrinogen I. Uroporphyrinogen I <=> Coproporphyrinogen I + 4 CO2 (R04972, EC 4.1.1.37). Catalysed by uroporphyrinogen decarboxylase: Cpsi_8601.
- Coproporphyrinogen III <=> Coproporphyrin III. Coproporphyrinogen III + 3 Oxygen <=> Coproporphyrin III + 3 Hydrogen peroxide (R04178, EC 1.3.3.15). Catalysed by protoporphyrinogen/coproporphyrinogen III oxidase: Cpsi_8621.
- 3-Phospho-D-glycerate <=> 3-Phospho-D-glyceroyl phosphate. ATP + 3-Phospho-D-glycerate <=> ADP + 3-Phospho-D-glyceroyl phosphate (R01512, EC 2.7.2.3). Catalysed by phosphoglycerate kinase: pgk (Cpsi_0731).
- 2-Phospho-D-glycerate <=> Phosphoenolpyruvate. 2-Phospho-D-glycerate <=> Phosphoenolpyruvate + H2O (R00658, EC 4.2.1.11). Catalysed by enolase 1/2/3: eno (Cpsi_9491).
- 2-Phospho-D-glycerate <=> 3-Phospho-D-glycerate (R01518, EC 5.4.2.11). Catalysed by 2,3-bisphosphoglycerate-dependent phosphoglycerate mutase: Cpsi_8891.
- CDP-diacylglycerol <=> Phosphatidylserine. CDP-diacylglycerol + L-Serine <=> CMP + Phosphatidylserine (R01800, EC 2.7.8.8). Catalysed by CDP-diacylglycerol---serine O-phosphatidyltransferase: Cpsi_7661.
- Phosphatidylserine <=> Phosphatidylethanolamine. Phosphatidylserine <=> Phosphatidylethanolamine + CO2 (R02055, EC 4.1.1.65). Catalysed by phosphatidylserine decarboxylase: Cpsi_9131.
- Phosphatidate <=> CDP-diacylglycerol. CTP + Phosphatidate <=> Diphosphate + CDP-diacylglycerol (R01799, EC 2.7.7.41). Catalysed by phosphatidate cytidylyltransferase: Cpsi_1881.
- Phosphatidate <=> 1-Acyl-sn-glycerol 3-phosphate. Phosphatidate + CoA <=> 1-Acyl-sn-glycerol 3-phosphate + Acyl-CoA (R02241, EC 2.3.1.51). Catalysed by 1-acyl-sn-glycerol-3-phosphate acyltransferase: Cpsi_1861, Cpsi_8291.
- ADP <=> ATP. ATP + NDP <=> ADP + Nucleoside triphosphate (R00331, EC 2.7.4.6). Catalysed by nucleoside-diphosphate kinase: ndk (Cpsi_1331).
- sn-Glycerol 3-phosphate <=> Glycerone phosphate. sn-Glycerol 3-phosphate + NAD+ <=> Glycerone phosphate + NADH + H+ (R00842, EC 1.1.1.94). Catalysed by glycerol-3-phosphate dehydrogenase (NAD(P)+): Cpsi_8971.
- sn-Glycerol 3-phosphate <=> Glycerone phosphate. sn-Glycerol 3-phosphate + NADP+ <=> Glycerone phosphate + NADPH + H+ (R00844, EC 1.1.1.94). Catalysed by glycerol-3-phosphate dehydrogenase (NAD(P)+): Cpsi_8971.
- D-Ribulose 5-phosphate <=> D-Xylulose 5-phosphate (R01529, EC 5.1.3.1). Catalysed by ribulose-phosphate 3-epimerase: Cpsi_5441.
- 2-Polyprenyl-6-methoxy-1,4-benzoquinone <=> 2-Polyprenyl-3-methyl-6-methoxy-1,4-benzoquinone. 2-Polyprenyl-6-methoxy-1,4-benzoquinone + S-Adenosyl-L-methionine <=> 2-Polyprenyl-3-methyl-6-methoxy-1,4-benzoquinone + S-Adenosyl-L-homocysteine (R08774). Catalysed by demethylmenaquinone methyltransferase / 2-methoxy-6-polyprenyl-1,4-benzoquinol methylase: Cpsi_2411.
- D-Fructose 6-phosphate <=> D-Fructose 1,6-bisphosphate. ATP + D-Fructose 6-phosphate <=> ADP + D-Fructose 1,6-bisphosphate (R00756, EC 2.7.1.11). Catalysed by 6-phosphofructokinase 1: Cpsi_5931.
- D-Fructose 1,6-bisphosphate <=> Glycerone phosphate + D-Glyceraldehyde 3-phosphate (R01068, EC 4.1.2.13). Catalysed by fructose-bisphosphate aldolase, class I: fbaB (Cpsi_4911).
- D-Glyceraldehyde 3-phosphate <=> Glycerone phosphate (R01015, EC 5.3.1.1). Catalysed by triosephosphate isomerase (TIM): tpiA (Cpsi_3131).
- D-Glyceraldehyde 3-phosphate <=> 3-Phospho-D-glyceroyl phosphate. D-Glyceraldehyde 3-phosphate + Orthophosphate + NAD+ <=> 3-Phospho-D-glyceroyl phosphate + NADH + H+ (R01061, EC 1.2.1.12). Catalysed by glyceraldehyde 3-phosphate dehydrogenase (phosphorylating): gapA (Cpsi_1271).
- D-Glyceraldehyde 3-phosphate + D-Fructose 6-phosphate <=> D-Erythrose 4-phosphate + D-Xylulose 5-phosphate. D-Fructose 6-phosphate + D-Glyceraldehyde 3-phosphate <=> D-Erythrose 4-phosphate + D-Xylulose 5-phosphate (R01067, EC 2.2.1.1). Catalysed by transketolase: Cpsi_8571.
- D-Glyceraldehyde 3-phosphate + Sedoheptulose 7-phosphate <=> D-Xylulose 5-phosphate + D-Ribose 5-phosphate. Sedoheptulose 7-phosphate + D-Glyceraldehyde 3-phosphate <=> D-Ribose 5-phosphate + D-Xylulose 5-phosphate (R01641, EC 2.2.1.1). Catalysed by transketolase: Cpsi_8571.
- D-Ribose 5-phosphate <=> D-Ribulose 5-phosphate (R01056, EC 5.3.1.6). Catalysed by ribose 5-phosphate isomerase A: Cpsi_6211.
- D-Glyceraldehyde 3-phosphate + Sedoheptulose 7-phosphate <=> D-Erythrose 4-phosphate + D-Fructose 6-phosphate. Sedoheptulose 7-phosphate + D-Glyceraldehyde 3-phosphate <=> D-Erythrose 4-phosphate + D-Fructose 6-phosphate (R08575, EC 2.2.1.2). Catalysed by transaldolase: talA (Cpsi_6731).
- 2-Oxoadipate <=> Glutaryl-CoA. 2-Oxoadipate + CoA + NAD+ <=> Glutaryl-CoA + CO2 + NADH + H+ (R01933, EC 1.2.1.-). Catalysed by dihydrolipoyl dehydrogenase: pdhD; 2-oxoglutarate dehydrogenase E2 component (dihydrolipoamide succinyltransferase): Cpsi_2311, sucB.
- L-Arginine <=> Agmatine. L-Arginine <=> Agmatine + CO2 (R00566, EC 4.1.1.19). Catalysed by arginine decarboxylase: Cpsi_7141.
- (S)-Malate <=> Fumarate. (S)-Malate <=> Fumarate + H2O (R01082, EC 4.2.1.2). Catalysed by fumarate hydratase, class II: fumR (Cpsi_7331).
- alpha-D-Glucose 6-phosphate <=> beta-D-Glucose 6-phosphate (R02739, EC 5.3.1.9). Catalysed by glucose-6-phosphate isomerase: pgi (Cpsi_7201).
- beta-D-Glucose 6-phosphate <=> D-Glucono-1,5-lactone 6-phosphate. beta-D-Glucose 6-phosphate + NADP+ <=> D-Glucono-1,5-lactone 6-phosphate + NADPH + H+ (R02736, EC 1.1.1.363, 1.1.1.49). Catalysed by glucose-6-phosphate 1-dehydrogenase: zwf (Cpsi_5331).
- D-Glucono-1,5-lactone 6-phosphate <=> 6-Phospho-D-gluconate. D-Glucono-1,5-lactone 6-phosphate + H2O <=> 6-Phospho-D-gluconate (R02035, EC 3.1.1.31). Catalysed by 6-phosphogluconolactonase: pgl (Cpsi_5321).
- 6-Phospho-D-gluconate <=> D-Ribulose 5-phosphate. 6-Phospho-D-gluconate + NADP+ <=> D-Ribulose 5-phosphate + CO2 + NADPH + H+ (R01528, EC 1.1.1.44). Catalysed by 6-phosphogluconate dehydrogenase: gnd (Cpsi_4241).
- 6-Phospho-D-gluconate <=> D-Ribulose 5-phosphate. 6-Phospho-D-gluconate + NAD+ <=> D-Ribulose 5-phosphate + CO2 + NADH + H+ (R10221, EC 1.1.1.343). Catalysed by 6-phosphogluconate dehydrogenase: gnd.
- beta-D-Glucose 6-phosphate <=> D-Glucono-1,5-lactone 6-phosphate. beta-D-Glucose 6-phosphate + NAD+ <=> D-Glucono-1,5-lactone 6-phosphate + NADH + H+ (R10907, EC 1.1.1.363). Catalysed by glucose-6-phosphate 1-dehydrogenase: zwf.
- alpha-D-Glucose 6-phosphate <=> beta-D-Fructose 6-phosphate (R02740, EC 5.3.1.9). Catalysed by glucose-6-phosphate isomerase: pgi.
- alpha-D-Glucose 6-phosphate <=> D-Fructose 6-phosphate (R13199, EC 5.3.1.9). Catalysed by glucose-6-phosphate isomerase: pgi.
- D-Glucose 6-phosphate <=> D-Fructose 6-phosphate (R00771, EC 5.3.1.9). Catalysed by glucose-6-phosphate isomerase: pgi.
- Starch <=> D-Glucose 1-phosphate. Starch + Orthophosphate <=> Amylose + D-Glucose 1-phosphate (R02111, EC 2.4.1.1). Catalysed by glycogen phosphorylase: glgP (Cpsi_4671); 4-alpha-glucanotransferase: malQ (Cpsi_4481).
- Succinate <=> Succinyl-CoA. ATP + Succinate + CoA <=> ADP + Orthophosphate + Succinyl-CoA (R00405, EC 6.2.1.5). Catalysed by succinyl-CoA synthetase alpha subunit: sucD (Cpsi_7711); succinyl-CoA synthetase beta subunit: sucC (Cpsi_7721).
- Succinate <=> Fumarate. Quinone + Succinate <=> Hydroquinone + Fumarate (R02164, EC 1.3.5.1). Catalysed by succinate dehydrogenase flavoprotein subunit: sdhA (Cpsi_9541); succinate dehydrogenase iron-sulfur subunit: sdhB (Cpsi_9531); succinate dehydrogenase cytochrome b subunit: sdhC (Cpsi_9551).
- Fe-coproporphyrin III <=> Coproporphyrin III. Fe-coproporphyrin III + 2 H+ <=> Coproporphyrin III + Fe2+ (R11329, EC 4.99.1.9). Catalysed by protoporphyrin/coproporphyrin ferrochelatase: hemH.
- Aminofructose 6-phosphate <=> Iminoerythrose 4-phosphate. Aminofructose 6-phosphate + D-Ribose 5-phosphate <=> Iminoerythrose 4-phosphate + Sedoheptulose 7-phosphate (R06590, EC 2.2.1.1). Catalysed by transketolase: Cpsi_8571.
- AMP <=> ADP. ATP + AMP <=> 2 ADP (R00127, EC 2.7.4.3). Catalysed by adenylate kinase: adk (Cpsi_5281), Cpsi_7351.
- IMP <=> Xanthosine 5'-phosphate. IMP + NAD+ + H2O <=> Xanthosine 5'-phosphate + NADH + H+ (R01130, EC 1.1.1.205). Catalysed by IMP dehydrogenase: Cpsi_5611.
- Xanthosine 5'-phosphate <=> Xanthosine. Xanthosine 5'-phosphate + H2O <=> Xanthosine + Orthophosphate (R02719, EC 3.1.3.5). Catalysed by 5'/3'-nucleotidase: Cpsi_5121.
- L-Leucine <=> 4-Methyl-2-oxopentanoate. L-Leucine + H2O + NAD+ <=> 4-Methyl-2-oxopentanoate + Ammonia + NADH + H+ (R01088, EC 1.4.1.9). Catalysed by leucine dehydrogenase: Cpsi_8311.
- Apo-[acyl-carrier protein] <=> Acyl-carrier protein. CoA + Apo-[acyl-carrier protein] <=> Adenosine 3',5'-bisphosphate + Acyl-carrier protein (R01625, EC 2.7.8.7). Catalysed by holo-[acyl-carrier protein] synthase: acpS (Cpsi_4611).
- 2-Octaprenyl-6-methoxy-1,4-benzoquinone <=> 2-Octaprenyl-3-methyl-6-methoxy-1,4-benzoquinone. 2-Octaprenyl-6-methoxy-1,4-benzoquinone + S-Adenosyl-L-methionine <=> 2-Octaprenyl-3-methyl-6-methoxy-1,4-benzoquinone + S-Adenosyl-L-homocysteine (R04990). Catalysed by demethylmenaquinone methyltransferase / 2-methoxy-6-polyprenyl-1,4-benzoquinol methylase: Cpsi_2411.
- (S)-3-Methyl-2-oxopentanoic acid + Enzyme N6-(lipoyl)lysine <=> [Dihydrolipoyllysine-residue (2-methylpropanoyl)transferase] S-(2-methylbutanoyl)dihydrolipoyllysine + CO2 (R04225, EC 1.2.4.4). Catalysed by 2-oxoisovalerate dehydrogenase E1 component: Cpsi_3261.
- Enzyme N6-(dihydrolipoyl)lysine + NAD+ <=> Enzyme N6-(lipoyl)lysine + NADH + H+ (R07618, EC 1.8.1.4). Catalysed by dihydrolipoyl dehydrogenase: pdhD.

Other genes on the map:
- Cpsi_7921: putative fatty acid/phospholipid synthesis protein [K03621; EC 2.3.1.274]

Modules complete in this genome:
- Heme biosynthesis, plants and bacteria, glutamate => heme (M00121)
